One subsystem of 1324352.13 (emmamglass/ProbioticsAndWomensHealth), a genome-scale metabolic model of Chryseobacterium gallinarum: 6 reactions and 7 genes.
The model file names no subsystems; reactions are grouped by the subsystem or pathway that their identifiers have in BiGG, VMH, KEGG or MetaCyc, so a group may be only a fragment of its pathway.
The model names genes by KEGG entries, such as cgn:OK18_15750. These are probably homologs, not this organism's own genes.

1. ATP:carbamate phosphotransferase, EC 2.7.2.2
   Carbamate + ATP ⇌ ADP + Carbamoylphosphate  (cytosol)
   Genes: cgn:OK18_15750 or cgn:OK18_15740 or haxi:HAALTHF_04080n

2. reduced ferredoxin:dinitrogen oxidoreductase (ATP-hydrolysing), EC 1.18.6.1
   N2 + 16 H2O + 16 ATP + 8 Reducedferredoxin ⇌ 16 ADP + 16 Phosphate + 2 NH3 + 6 H+ + 8 Oxidizedferredoxin + H2  (cytosol)
   Genes: mmx:MmarC6_0803

3. ethylnitronate:oxygen 2-oxidoreductase (nitrite-forming), EC 1.13.12.16
   Ethylnitronate + O2 + H+ + FMNH2 ⇌ H2O + FMN + Acetaldehyde + Nitrite  (cytosol)
   Genes: cgn:OK18_12675

4. ammonium-hydroxide:NADP+ oxidoreductase, EC 1.7.1.4
   Nitrite + 3 NADH + 4 H+ → NH4OH + H2O + 3 NAD  (cytosol)
   Genes: tma:TM0754

5. Nitrite Reductase (No-Forming), EC 1.7.2.1
   H+ + Nitrite + Cytochrome c2+ ⇌ NO + H2O + Cytochrome c3+  (cytosol)
   Genes: cof:FOZ74_08670

6. Nitric-Oxide:Oxidized Azurin Oxidoreductase, EC 1.7.2.1
   Oxidized azurin + H2O + NO ⇌ Reduced azurin + H+ + Nitrite  (cytosol)
   Genes: cof:FOZ74_08670

Genes: tma:TM0754, cof:FOZ74_08670, cgn:OK18_15750, cgn:OK18_15740, haxi:HAALTHF_04080n, mmx:MmarC6_0803, cgn:OK18_12675

Subsystem: Nitrogen metabolism